Fatty acid elongation in Lactobacillus gasseri
Subsystem of Lactobacillus gasseri strain 4M13 (Tjmoutinho/Lactobacillus), a genome-scale metabolic model of Lactobacillus gasseri. It holds 6 reactions and 1 gene.
The model file names no subsystems; reactions are grouped by the subsystem or pathway that their identifiers have in BiGG, VMH, KEGG or MetaCyc, so a group may be only a fragment of its pathway.

reaction | equation | compartment | EC | gene rule | PMID
Hexanoyl-CoA:acetyl-CoA C-acyltransferase | Acetyl-CoA + Hexanoyl-CoA ⇌ CoA + 3-Oxooctanoyl-CoA | cytosol | 2.3.1.16 | 1596__SBML_DOT6SBML_DOT__peg_._1437 | -
Octanoyl-CoA:acetyl-CoA C-acyltransferase | Acetyl-CoA + Octanoyl-CoA ⇌ CoA + 3-Oxodecanoyl-CoA | cytosol | 2.3.1.16 | 1596__SBML_DOT6SBML_DOT__peg_._1437 | -
myristoyl-CoA:acetylCoA C-myristoyltransferase | Acetyl-CoA + Myristoyl-CoA ⇌ CoA + 3-Oxopalmitoyl-CoA | cytosol | 2.3.1.155, 2.3.1.16 | 1596__SBML_DOT6SBML_DOT__peg_._1437 | -
Decanoyl-CoA:acetyl-CoA C-acyltransferase | Acetyl-CoA + Decanoyl-CoA ⇌ CoA + 3-Oxododecanoyl-CoA | cytosol | 2.3.1.16 | 1596__SBML_DOT6SBML_DOT__peg_._1437 | -
butanoyl-CoA:acetyl-CoA C-butanoyltransferase | Acetyl-CoA + Butyryl-CoA ⇌ CoA + 3-Oxohexanoyl-CoA | cytosol | 2.3.1.16, 2.3.1.9 | 1596__SBML_DOT6SBML_DOT__peg_._1437 or 1596__SBML_DOT6SBML_DOT__peg_._1437 | -
Lauroyl-CoA:acetyl-CoA C-acyltransferase | Acetyl-CoA + Lauroyl-CoA ⇌ CoA + 3-Oxotetradecanoyl-CoA | cytosol | 2.3.1.16 | 1596__SBML_DOT6SBML_DOT__peg_._1437 | -